One subsystem of Delftia acidovorans SPH-1 (cgj-tang/MAMBO_MCMC_run), a genome-scale metabolic model of Delftia acidovorans: 5 reactions and 3 genes.
The model file names no subsystems; reactions are grouped by the subsystem or pathway that their identifiers have in BiGG, VMH, KEGG or MetaCyc, so a group may be only a fragment of its pathway.

reaction | equation | compartment | EC | gene rule | PMID
L,L-diaminopimelate aminotransferase | LL-2,6-Diaminoheptanedioate + 2-Oxoglutarate ⇌ L-glutamate(1-) + H2O + H+ + 2,3,4,5-Tetrahydrodipicolinate | cytosol | 2.6.1.83 | - | -
N6-(L-1,3-Dicarboxypropyl)-L-lysine:NAD+ oxidoreductase | H2O + NAD+ + L-saccharopinate(1-) ⇌ L-allysine + L-glutamate(1-) + H+ + NADH | cytosol | - | g.1274.peg.5154 | -
Dihydrodipicolinate reductase (NADPH), reversible | 2,3-Dihydrodipicolinate + H+ + NADPH ⇌ NADP+ + 2,3,4,5-Tetrahydrodipicolinate | cytosol | 1.3.1.26 | - | -
Lysine biosynthesis AAA pathway 2/AcetylCoA to Lysine | N2-Acetyl-L-aminoadipyl-delta-phosphate + NADPH → N2-Acetyl-L-aminoadipate semialdehyde + NADP+ + phosphate | cytosol | - | g.1274.peg.4686 | -
L-2-Amino-6-oxopimelate conversion to 2,3,4,5-Tetrahydrodipicolinate (spontaneous) | L-2-Amino-6-oxopimelate → H2O + H+ + 2,3,4,5-Tetrahydrodipicolinate | cytosol | - | Unknown | -

Genes: g.1274.peg.4686, Unknown, g.1274.peg.5154

Subsystem: Lysine metabolism